Cardiolipin Biosynthesis CL(16:1(9Z)/16:0/18:1(11Z)/16:1(9Z)) (SMP0068950, PW069963)

Organism: Mus musculus
Category: Metabolic

Summary:
Cardiolipin (CL) is an important component of the inner mitochondrial membrane where it constitutes about 20% of the total lipid composition. It is essential for the optimal function of numerous enzymes that are involved in mitochondrial energy metabolism (Wikipedia). Cardiolipin biosynthesis occurs mainly in the mitochondria, but there also exists an alternative synthesis route for CDP-diacylglycerol that takes place in the endoplasmic reticulum. This second route may supplement this pathway. All membrane-localized enzymes are coloured dark green in the image. First, dihydroxyacetone phosphate (or glycerone phosphate) from glycolysis is used by the cytosolic enzyme glycerol-3-phosphate dehydrogenase [NAD(+)] to synthesize sn-glycerol 3-phosphate. Second, the mitochondrial outer membrane enzyme glycerol-3-phosphate acyltransferase esterifies an acyl-group to the sn-1 position of sn-glycerol 3-phosphate to form 1-acyl-sn-glycerol 3-phosphate (lysophosphatidic acid or LPA). Third, the enzyme 1-acyl-sn-glycerol-3-phosphate acyltransferase converts LPA into phosphatidic acid (PA or 1,2-diacyl-sn-glycerol 3-phosphate) by esterifying an acyl-group to the sn-2 position of the glycerol backbone. PA is then transferred to the inner mitochondrial membrane to continue cardiolipin synthesis. Fourth, magnesium-dependent phosphatidate cytidylyltransferase catalyzes the conversion of PA into CDP-diacylglycerol. Fifth, CDP-diacylglycerol--glycerol-3-phosphate 3-phosphatidyltransferase synthesizes phosphatidylglycerophosphate (PGP). Sixth, phosphatidylglycerophosphatase and protein-tyrosine phosphatase dephosphorylates PGP to form phosphatidylglycerol (PG). Last, cardiolipin synthase catalyzes the synthesis of cardiolipin by transferring a phosphatidyl group from a second CDP-diacylglycerol to PG. It requires a divalent metal cation cofactor.

Proteins:
Glycerol-3-phosphate acyltransferase 1, mitochondrial (Gpam, Q61586); Phosphatidylglycerophosphatase and protein-tyrosine phosphatase 1 (Ptpmt1, Q66GT5); CDP-diacylglycerol--glycerol-3-phosphate 3-phosphatidyltransferase, mitochondrial (Pgs1, Q8BHF7); Phosphatidate cytidylyltransferase 2 (Cds2, Q99L43); 1-acyl-sn-glycerol-3-phosphate acyltransferase epsilon (Agpat5, Q9D1E8); Cardiolipin synthase (CMP-forming) (Crls1, Q80ZM8); Glycerol-3-phosphate dehydrogenase [NAD(+)], cytoplasmic (Gpd1, P13707)

Metabolites:
CDP-DG(16:1(9Z)/16:0); CDP-DG(18:1(11Z)/16:1(9Z)); CL(16:1(9Z)/16:0/18:1(11Z)/16:1(9Z)); Coenzyme A; Cytidine monophosphate; Cytidine triphosphate; Dihydroxyacetone phosphate; Glycerol 3-phosphate; Hydrogen Ion; LPA(16:1(9Z)/0:0); NAD; NADH; PA(16:1(9Z)/16:0); PG(16:1(9Z)/16:0); PGP(16:1(9Z)/16:0); Palmitoleyl-CoA; Palmityl-CoA; Phosphate; Pyrophosphate; Water

Reactions:
1. NADH + Dihydroxyacetone phosphate + Hydrogen Ion => NAD + Glycerol 3-phosphate; enzyme: Glycerol-3-phosphate dehydrogenase [NAD(+)], cytoplasmic (Gpd1)
2. Palmitoleyl-CoA + Glycerol 3-phosphate => Coenzyme A + LPA(16:1(9Z)/0:0); enzyme: Glycerol-3-phosphate acyltransferase 1, mitochondrial (Gpam)
3. LPA(16:1(9Z)/0:0) + Palmityl-CoA => Coenzyme A + PA(16:1(9Z)/16:0); enzyme: 1-acyl-sn-glycerol-3-phosphate acyltransferase epsilon (Agpat5)
4. Transport: PA(16:1(9Z)/16:0) [Mitochondrial Outer Membrane] => PA(16:1(9Z)/16:0) [Mitochondrial Inner Membrane]
5. Cytidine triphosphate + PA(16:1(9Z)/16:0) => CDP-DG(16:1(9Z)/16:0) + Pyrophosphate; enzyme: Phosphatidate cytidylyltransferase 2 (Cds2); EC 2.7.7.41
6. CDP-DG(16:1(9Z)/16:0) + Glycerol 3-phosphate => Cytidine monophosphate + PGP(16:1(9Z)/16:0); enzyme: CDP-diacylglycerol--glycerol-3-phosphate 3-phosphatidyltransferase, mitochondrial (Pgs1); EC 2.7.8.5
7. PGP(16:1(9Z)/16:0) + Water => PG(16:1(9Z)/16:0) + Phosphate; enzyme: Phosphatidylglycerophosphatase and protein-tyrosine phosphatase 1 (Ptpmt1)
8. CDP-DG(18:1(11Z)/16:1(9Z)) + PG(16:1(9Z)/16:0) => Cytidine monophosphate + CL(16:1(9Z)/16:0/18:1(11Z)/16:1(9Z)); enzyme: Cardiolipin synthase (CMP-forming) (Crls1)

Linked pathways:
Glycolysis via Dihydroxyacetone phosphate